# Base excision repair - Hymenobacter sp. DG25B
KEGG pathway hyd03410
Organism: Hymenobacter sp. DG25B (Prokaryotes > Bacteria > Bacteroidota > Hymenobacter)
The steps and any description are KEGG's general ones. This genome's genes are matched to them by orthology.
Class: Genetic Information Processing > Replication and repair

## Genes
PK28_03915: endonuclease III [K10773; EC 3.2.2.-, 4.2.99.18]
PK28_05380: Fe-S cluster assembly protein HesB [K10773; EC 3.2.2.-, 4.2.99.18]
PK28_14585: endonuclease III [K10773; EC 3.2.2.-, 4.2.99.18]
PK28_13595: uracil-DNA glycosylase [K03648; EC 3.2.2.27]
PK28_03880: adenine glycosylase [K03575; EC 3.2.2.31]
PK28_15795: 3-methyladenine DNA glycosylase [K03652; EC 3.2.2.21]
PK28_11465: hypothetical protein [K10563; EC 3.2.2.23, 4.2.99.18]
PK28_12710: Fe-S cluster assembly protein HesB [K01247; EC 3.2.2.21]
PK28_01810: exodeoxyribonuclease III [K01142; EC 3.1.11.2]
PK28_03125: DNA polymerase I [K02335; EC 2.7.7.7]
PK28_02000: recombinase RecJ [K07462; EC 3.1.-.-]
PK28_09550: DNA ligase [K01972; EC 6.5.1.2]
